One subsystem of AGORA2 Lactococcus garvieae 8831, a genome-scale metabolic model of Lactococcus garvieae 8831, version 2.01: 3 reactions and 3 genes.
Reactions are grouped by the subsystem they have in other AGORA2 strains.

1. L-Glutamate 5-Semialdehyde Dehydratase (Spontaneous)
   L-Glutamate 5-semialdehyde => 1-Pyrroline-5-carboxylate + H2O + H+  (cytoplasm)

2. ornithine carbamoyltransferase, EC 2.1.3.3
   Carbamoyl phosphate + Ornithine <=> L-citrulline + H+ + phosphate  (cytoplasm)
   Genes: 913847.4.188_21.peg

3. Ornithine Decarboxylase, EC 4.1.1.17
   H+ + Ornithine => CO2 + Putrescine  (cytoplasm)
   Genes: WP_019294328.1 or LG8831_RS0110285

Subsystem: Urea cycle